bin_134 (David-Lee86/min-com-choc): ubiquinol-9 biosynthesis (eukaryotic)
Organism: an organism or community that the file does not name
8 reactions and 5 genes.

1. solanesyl-diphosphate:4-hydroxybenzoate nonaprenyltransferase
   all-trans-nonaprenyl diphosphate + 4-Hydroxybenzoate => 4-hydroxy-3-nonaprenylbenzoate + diphosphate  (cytosol)
   Genes: bin_134_contig353_3683_4699_+

2. RXN-9278
   4-hydroxy-3-nonaprenylbenzoate + dioxygen + NADPH + H+ => 3,4-dihydroxy-5-all-trans-nonaprenylbenzoate + H2O + NADP+  (cytosol)

3. nonaprenyldihydroxybenzoate methyltransferase
   S-adenosyl-L-methionine + 3,4-dihydroxy-5-all-trans-nonaprenylbenzoate => H+ + 3-methoxy-4-hydroxy-5-all-trans-nonaprenylbenzoate + S-adenosyl-L-homocysteine  (cytosol)
   Genes: bin_134_contig403_3443_4351_+

4. RXN-9284
   H+ + 3-methoxy-4-hydroxy-5-all-trans-nonaprenylbenzoate => 2-methoxy-6-(all-trans-nonaprenyl)phenol + CO2  (cytosol)

5. RXN-9241
   2-methoxy-6-(all-trans-nonaprenyl)phenol + dioxygen + NADPH + H+ => 2-methoxy-6-all trans-nonaprenyl-1,4-benzoquinol + H2O + NADP+  (cytosol)

6. RXN-9242
   S-adenosyl-L-methionine + 2-methoxy-6-all trans-nonaprenyl-1,4-benzoquinol => H+ + 6-methoxy-3-methyl-2-all-trans-nonaprenyl-1,4-benzoquinol + S-adenosyl-L-homocysteine  (cytosol)
   Genes: (bin_134_contig288_2760_2888_-) or (bin_134_contig288_2487_2636_-) or (bin_134_contig288_1948_2448_-)

7. RXN-9243
   6-methoxy-3-methyl-2-all-trans-nonaprenyl-1,4-benzoquinol + dioxygen + a reduced two electron carrier => 3-demethylubiquinol-9 + H2O + an oxidized electron carrier  (cytosol)

8. 2-octaprenyl-3-methyl-5-hydroxy-6-methoxy-1,4-benzoquinone methyltransferase
   S-adenosyl-L-methionine + 3-demethylubiquinol-9 => H+ + ubiquinol-9 + S-adenosyl-L-homocysteine  (cytosol)
   Genes: bin_134_contig403_3443_4351_+